One subsystem of KB1 (AGStecher/OMM12-Resource), a genome-scale metabolic model of Enterococcus faecalis: 5 reactions and 3 genes.

1. D-Mannitol-1-phosphate:NAD+ 5-oxidoreductase, EC 1.1.1.17
   NAD + D-mannitol-1-phosphate <-> H+ + NADH + D-fructose-6-phosphate  (cytosol)
   Genes: QQR11326_1
   KEGG R00758; MetaNetX MNXR106667

2. ATP:D-fructose 6-phosphotransferase, EC 2.7.1.4
   ATP + D-Fructose -> H+ + ADP + D-fructose-6-phosphate  (cytosol)
   Genes: QQR11911_1
   KEGG R00760; MetaNetX MNXR106668

3. ATP:D-fructose 6-phosphotransferase, EC 2.7.1.4
   ATP + D-Fructose -> H+ + ADP + 6-O-phosphonato-beta-D-fructofuranose  (cytosol)
   Genes: QQR11911_1

4. D-Mannitol-1-phosphate:NAD+ 5-oxidoreductase, EC 1.1.1.17
   NAD + D-mannitol-1-phosphate <-> H+ + NADH + 6-O-phosphonato-beta-D-fructofuranose  (cytosol)
   Genes: QQR11326_1 or QQR13372_1

5. ATP:D-fructose 6-phosphotransferase, EC 2.7.1.4
   ATP + FRUCTOSE -> H+ + ADP + 6-O-phosphonato-beta-D-fructofuranose  (cytosol)
   Genes: QQR11911_1

Genes: QQR11326_1, QQR11911_1, QQR13372_1

Subsystem: mannitol cycle